One subsystem of BiGGr 562_45686, a genome-scale metabolic model of Escherichia coli (genome 562.45686): 7 reactions and 9 genes.
The model file names no subsystems; reactions are grouped by the subsystem or pathway that their identifiers have in BiGG, VMH, KEGG or MetaCyc, so a group may be only a fragment of its pathway.

- isocitrate(3-) → glyoxylate + succinate(2-) in the cytosol. Isocitrate lyase (EC 4.1.3.1), encoded by BEMMPKNA_04080.
- acetyl-CoA(4-) + glyoxylate + water → coenzyme A(4-) + hydron + (S)-malate(2-) in the cytosol. malate synthase (EC 2.3.3.9), encoded by BEMMPKNA_04081. Rhea 18181.
- (S)-malate(2-) + NAD(1-) → carbon dioxide + NADH(2-) + pyruvate in the cytosol. malic enzyme (NAD) (EC 1.1.1.38, 1.1.1.39), encoded by BEMMPKNA_02259. Rhea 12653.
- (S)-malate(2-) + NADP(3-) → carbon dioxide + NADPH(4-) + pyruvate in the cytosol. malic enzyme (NADP) (EC 1.1.1.40), encoded by BEMMPKNA_01253. Rhea 18253.
- water + triphosphate(4-) → hydron + hydrogenphosphate + diphosphate(3-) in the cytosol. inorganic triphosphatase (EC 3.6.1.25), encoded by BEMMPKNA_01211 or BEMMPKNA_00943 or BEMMPKNA_00677. Rhea 14157.
- ATP(4-) + oxaloacetate(2-) → ADP(3-) + carbon dioxide + phosphonatoenolpyruvate in the cytosol. phosphoenolpyruvate carboxykinase (EC 4.1.1.49), encoded by BEMMPKNA_00322. Rhea 18617.
- carbon dioxide + water + phosphonatoenolpyruvate → hydron + oxaloacetate(2-) + hydrogenphosphate in the cytosol. phosphoenolpyruvate carboxylase (EC 4.1.1.31), encoded by BEMMPKNA_04138.

Genes: BEMMPKNA_00322, BEMMPKNA_02259, BEMMPKNA_04080, BEMMPKNA_04138, BEMMPKNA_04081, BEMMPKNA_01253, BEMMPKNA_01211, BEMMPKNA_00943, BEMMPKNA_00677

Subsystem: Anaplerotic Reactions